target_model_Cluster23_nrps_t1pks_lantipeptide (kaist-sbml/gem): Transport, Membrane (part 1 of 2)
Organism: an organism or community that the file does not name
158 reactions and 270 genes.

1. 1,4-alpha-D-glucan transport via ABC system (14GLUCANabc)
   1,4-alpha-D-glucan [extracellular] + ATP [cytoplasm] + H2O [cytoplasm] => ADP [cytoplasm] + Phosphate [cytoplasm] + H+ [cytoplasm] + 1,4-alpha-D-glucan [cytoplasm]
   Genes: XNR_RS19270 and XNR_RS27815 and XNR_RS23010 and XNR_RS07800 and XNR_RS03830 and XNR_RS27810 and XNR_RS23005 and XNR_RS19280 and XNR_RS23000 and XNR_RS05360 and XNR_RS17050 and XNR_RS28810 and XNR_RS12665 and XNR_RS19240 and XNR_RS07650 and XNR_RS08395 and XNR_RS08950 and XNR_RS01170 and XNR_RS05920 and XNR_RS25830 and XNR_RS09220 and XNR_RS03540 and XNR_RS05840 and XNR_RS09900 and XNR_RS00805 and XNR_RS19965 and XNR_RS08420 and XNR_RS15355 and XNR_RS08600

2. 5-Dehydro-D-gluconate transport via proton symport, reversible (5DGLCNt2r)
   5-Dehydro-D-gluconate [extracellular] + H+ [extracellular] <=> H+ [cytoplasm] + 5-Dehydro-D-gluconate [cytoplasm]
   Genes: XNR_RS25500 or XNR_RS28700

3. 5-Methylthio-D-ribose transport via proton symport (5MTRt)
   5-Methylthio-D-ribose [cytoplasm] + H+ [cytoplasm] => 5-Methylthio-D-ribose [extracellular] + H+ [extracellular]

4. D-arabinitol transport via ABC system (ABTabc)
   ATP [cytoplasm] + D-Arabinitol [extracellular] + H2O [cytoplasm] => ADP [cytoplasm] + Phosphate [cytoplasm] + H+ [cytoplasm] + D-Arabinitol [cytoplasm]
   Genes: XNR_RS04800 and XNR_RS04805 and XNR_RS04810 and XNR_RS05360 and XNR_RS17050 and XNR_RS28810 and XNR_RS12665 and XNR_RS19240 and XNR_RS07650 and XNR_RS08395 and XNR_RS08950 and XNR_RS01170 and XNR_RS05920 and XNR_RS25830 and XNR_RS09220 and XNR_RS03540 and XNR_RS05840 and XNR_RS09900 and XNR_RS00805 and XNR_RS19965 and XNR_RS08420 and XNR_RS15355 and XNR_RS08600

5. 4-aminobutyrate transport in via proton symport (ABUTt2)
   H+ [extracellular] + 4-Aminobutanoate [extracellular] => H+ [cytoplasm] + 4-Aminobutanoate [cytoplasm]
   Genes: XNR_RS21365 or XNR_RS21355 or XNR_RS08865 or XNR_RS21350

6. acetaldehyde reversible transport (ACALDt)
   Acetaldehyde [extracellular] <=> Acetaldehyde [cytoplasm]
   Genes: none (spontaneous)

7. N-Acetyl-D-glucosamine transport via PEP:Pyr PTS (ACGApts)
   Phosphoenolpyruvate [cytoplasm] + N-Acetyl-D-glucosamine [extracellular] => Pyruvate [cytoplasm] + N-Acetyl-D-glucosamine 6-phosphate [cytoplasm]
   Genes: XNR_RS00150 and XNR_RS27025 and XNR_RS08830 and XNR_RS08835 and XNR_RS08835 and XNR_RS05065

8. pyruvate reversible transport via proton symport (PYRt2r)
   H+ [extracellular] + Pyruvate [extracellular] <=> H+ [cytoplasm] + Pyruvate [cytoplasm]

9. O-Acetyl-L-serine transport via facilitated transport (ACSERt)
   O-Acetyl-L-serine [cytoplasm] <=> O-Acetyl-L-serine [extracellular]
   Genes: SCO2756

10. Na+/Acetate symport (ACt4)
   Sodium [extracellular] + Acetate [extracellular] => Sodium [cytoplasm] + Acetate [cytoplasm]
   Genes: XNR_RS24755 or XNR_RS05135 or XNR_RS28005

11. actinorhodin transport via facilitated transport (ACTt)
   2 NAD+ [cytoplasm] + Actinorhodin [cytoplasm] => gamma-actinorhodin [extracellular] + 2 NADH [cytoplasm]
   Genes: XNR_RS15445 and XNR_RS04195 and XNR_RS14350 and XNR_RS27705 and XNR_RS22665 and XNR_RS01045 and XNR_RS03350 and XNR_RS17090 and XNR_RS15870 and XNR_RS10655 and XNR_RS22950 and XNR_RS20185 and XNR_RS26175 and XNR_RS17075 and XNR_RS26135 and XNR_RS03400

12. adenine transport via proton symport (reversible) (ADEt2r)
   Adenine [extracellular] + H+ [extracellular] <=> H+ [cytoplasm] + Adenine [cytoplasm]
   Genes: XNR_RS04755 or XNR_RS03110 or XNR_RS00510 or XNR_RS03230 or XNR_RS11495

13. adenosine transport in via proton symport, reversible (ADNt2r)
   Adenosine [extracellular] + H+ [extracellular] <=> Adenosine [cytoplasm] + H+ [cytoplasm]

14. 2-oxoglutarate reversible transport via symport (AKGt2r)
   H+ [extracellular] + 2-Oxoglutarate [extracellular] <=> H+ [cytoplasm] + 2-Oxoglutarate [cytoplasm]
   Genes: XNR_RS08805 or XNR_RS06780 or XNR_RS06445 or XNR_RS00250 or XNR_RS15770 or XNR_RS01055

15. L-alanine transport via ABC system (ALAabc)
   ATP [cytoplasm] + L-Alanine [extracellular] + H2O [cytoplasm] => ADP [cytoplasm] + H+ [cytoplasm] + Phosphate [cytoplasm] + L-Alanine [cytoplasm]
   Genes: (SCO0706 and SCO0707 and SCO0708 and XNR_RS08335 and XNR_RS29120 and XNR_RS24130 and XNR_RS04785 and XNR_RS19685 and XNR_RS24125 and XNR_RS29115 and XNR_RS24125 and XNR_RS04790) or (XNR_RS24145 and XNR_RS24140 and XNR_RS24135 and XNR_RS05360 and XNR_RS08335 and XNR_RS26215 and XNR_RS24130 and XNR_RS04785 and XNR_RS07650 and XNR_RS03815 and XNR_RS11220 and XNR_RS02475 and XNR_RS24125 and XNR_RS08600 and XNR_RS24130 and XNR_RS29115 and XNR_RS24125 and XNR_RS04790) or (XNR_RS29120 and XNR_RS26215 and XNR_RS24130 and XNR_RS04785 and XNR_RS03815 and XNR_RS02475 and XNR_RS24125 and XNR_RS29115 and XNR_RS24125 and XNR_RS04790 and SCO7183 and SCO7184 and SCO7185)

16. L-alanine reversible transport via proton symport (ALAt2r)
   L-Alanine [extracellular] + H+ [extracellular] <=> L-Alanine [cytoplasm] + H+ [cytoplasm]
   Genes: XNR_RS21365 or XNR_RS21355 or XNR_RS08865 or XNR_RS21350

17. D-alanyl-D-alanine (DalaDala) transport via ABC system (ALAALAabc)
   ATP [cytoplasm] + D-Alanyl-D-alanine [extracellular] + H2O [cytoplasm] => ADP [cytoplasm] + D-Alanyl-D-alanine [cytoplasm] + Phosphate [cytoplasm] + H+ [cytoplasm]
   Genes: (XNR_RS08455 and XNR_RS08430 and XNR_RS08405 and SCO5113 and XNR_RS08435 and XNR_RS06700 and XNR_RS05745 and XNR_RS08410 and XNR_RS28740 and XNR_RS05730 and XNR_RS05735 and XNR_RS26215 and XNR_RS28755 and XNR_RS07650 and XNR_RS08395 and XNR_RS08400 and XNR_RS28750 and XNR_RS04235 and XNR_RS25830 and XNR_RS06685 and XNR_RS08420 and XNR_RS08425 and XNR_RS28860 and XNR_RS06690 and XNR_RS05640 and XNR_RS05645 and XNR_RS08600) or (XNR_RS08440 and XNR_RS08415 and XNR_RS28850 and XNR_RS08435 and XNR_RS06700 and XNR_RS05745 and XNR_RS08410 and XNR_RS05630 and XNR_RS28740 and XNR_RS08430 and XNR_RS06695 and XNR_RS08405 and XNR_RS05730 and XNR_RS05735 and XNR_RS28755 and XNR_RS08395 and XNR_RS08400 and XNR_RS28750 and XNR_RS04235 and XNR_RS25830 and XNR_RS06685 and XNR_RS08420 and XNR_RS08425 and XNR_RS28860 and XNR_RS06690 and XNR_RS05640 and XNR_RS05645 and XNR_RS08600 and XNR_RS17050 and XNR_RS28810 and XNR_RS05730 and XNR_RS05735 and XNR_RS26215 and XNR_RS12665 and XNR_RS19240 and XNR_RS28755 and XNR_RS07650 and XNR_RS08395 and XNR_RS08400 and XNR_RS28750 and XNR_RS08950 and XNR_RS04235 and XNR_RS25830 and XNR_RS06685 and XNR_RS05840 and XNR_RS08420 and XNR_RS08425 and XNR_RS06690 and XNR_RS05640 and XNR_RS05645 and XNR_RS08600) or (XNR_RS17050 and XNR_RS05730 and XNR_RS05735 and XNR_RS26215 and XNR_RS19240 and XNR_RS28755 and XNR_RS07650 and XNR_RS08395 and XNR_RS08400 and XNR_RS28750 and XNR_RS05920 and XNR_RS04235 and XNR_RS25830 and XNR_RS06685 and XNR_RS05840 and XNR_RS08420 and XNR_RS08425 and XNR_RS28860 and XNR_RS06690 and XNR_RS05640 and XNR_RS05645 and XNR_RS05730 and XNR_RS05735 and XNR_RS28755 and XNR_RS08395 and XNR_RS08400 and XNR_RS28750 and XNR_RS04235 and XNR_RS06685 and XNR_RS08420 and XNR_RS08425 and XNR_RS28860 and XNR_RS06690 and XNR_RS05640 and XNR_RS05645 and XNR_RS08430 and XNR_RS05635 and XNR_RS28855 and XNR_RS05625)

18. L-alanine transport in via sodium symport (ALAt4)
   L-Alanine [extracellular] + Sodium [extracellular] => Sodium [cytoplasm] + L-Alanine [cytoplasm]
   Genes: XNR_RS01980

19. allantoin transport in via proton symport (ALLTNt2r)
   Allantoin [extracellular] + H+ [extracellular] <=> H+ [cytoplasm] + Allantoin [cytoplasm]
   Genes: SCO6417 or SCO7500

20. L-arabinose transport via ABC system (ARBabc), EC 3.6.3.17
   ATP [cytoplasm] + L-Arabinose [extracellular] + H2O [cytoplasm] => ADP [cytoplasm] + Phosphate [cytoplasm] + H+ [cytoplasm] + L-Arabinose [cytoplasm]
   Genes: XNR_RS01945 and XNR_RS08335 and XNR_RS16450 and XNR_RS07650 and XNR_RS03815 and XNR_RS04455 and XNR_RS19685 and XNR_RS02725 and XNR_RS01840 and XNR_RS01940 and XNR_RS08330 and XNR_RS01835 and XNR_RS08325 and XNR_RS01935

21. L-asparagine reversible transport via proton symport (ASNt2r)
   H+ [extracellular] + L-Asparagine [extracellular] <=> H+ [cytoplasm] + L-Asparagine [cytoplasm]
   Genes: XNR_RS21365 or XNR_RS21355 or XNR_RS08865 or XNR_RS21350

22. arsenite efflux via ATP hydrolysis (ASO3t8)
   ATP [cytoplasm] + arsenite [cytoplasm] + H2O [cytoplasm] => ADP [cytoplasm] + H+ [cytoplasm] + Phosphate [cytoplasm] + arsenite [extracellular]
   Genes: XNR_RS16905 or XNR_RS13550

23. L-aspartate transport via ABC system (ASPabc), EC 3.6.3.21
   ATP [cytoplasm] + L-Aspartate [extracellular] + H2O [cytoplasm] => L-Aspartate [cytoplasm] + H+ [cytoplasm] + Phosphate [cytoplasm] + ADP [cytoplasm]
   Genes: XNR_RS05375 and XNR_RS02460 and XNR_RS05370 and XNR_RS02465 and XNR_RS20475 and XNR_RS05365 and XNR_RS02470 and XNR_RS05360 and XNR_RS17050 and XNR_RS10070 and XNR_RS21140 and XNR_RS28810 and XNR_RS12260 and XNR_RS25170 and XNR_RS26215 and XNR_RS19240 and XNR_RS24130 and XNR_RS07650 and XNR_RS03815 and XNR_RS08950 and XNR_RS19685 and XNR_RS05920 and XNR_RS12035 and XNR_RS25830 and XNR_RS20410 and XNR_RS04845 and XNR_RS06685 and XNR_RS09220 and XNR_RS05840 and XNR_RS09900 and XNR_RS04955 and XNR_RS19965 and XNR_RS01840 and XNR_RS02475 and XNR_RS16110 and XNR_RS08600

24. L-aspartate transport in via proton symport (ASPt2)
   H+ [extracellular] + L-Aspartate [extracellular] => H+ [cytoplasm] + L-Aspartate [cytoplasm]
   Genes: XNR_RS02345 or XNR_RS17705 or XNR_RS06955

25. Aspartate transport via proton symport (2 H) (ASPt2_2)
   L-Aspartate [extracellular] + 2 H+ [extracellular] => L-Aspartate [cytoplasm] + 2 H+ [cytoplasm]
   Genes: XNR_RS02345 or XNR_RS17705 or XNR_RS06955

26. beta-alanine transport in via proton symport (BALAt2)
   H+ [extracellular] + beta-Alanine [extracellular] => H+ [cytoplasm] + beta-Alanine [cytoplasm]
   Genes: XNR_RS21365 or XNR_RS21355 or XNR_RS08865 or XNR_RS21350

27. (R)-3-Hydroxybutanoate transport via proton symport (BHBt)
   (R)-3-Hydroxybutanoate [extracellular] + H+ [extracellular] <=> (R)-3-Hydroxybutanoate [cytoplasm] + H+ [cytoplasm]

28. Biotin transport via proton symport (BTNt2i)
   H+ [extracellular] + Biotin [extracellular] => H+ [cytoplasm] + Biotin [cytoplasm]

29. Cobinamide transport via ABC system (uptake) (CBIuabc)
   ATP [cytoplasm] + H2O [cytoplasm] + Cobinamide [extracellular] => ADP [cytoplasm] + Phosphate [cytoplasm] + H+ [cytoplasm] + Cobinamide [cytoplasm]

30. Cob(1)alamin transport via ABC system (CBL1abc), EC 3.6.3.33
   Cob(I)alamin [extracellular] + ATP [cytoplasm] + H2O [cytoplasm] => ADP [cytoplasm] + Phosphate [cytoplasm] + H+ [cytoplasm] + Cob(I)alamin [cytoplasm]

31. calcium-dependent antibiotics 2b transport via ABC system (CDAabc)
   ATP [cytoplasm] + H2O [cytoplasm] + calcium-dependent antibiotics 2b [cytoplasm] => ADP [cytoplasm] + H+ [cytoplasm] + Phosphate [cytoplasm] + calcium-dependent antibiotics 2b [extracellular]
   Genes: (SCO3223 and XNR_RS14510 and XNR_RS07150 and XNR_RS11220 and XNR_RS12195 and XNR_RS21000 and XNR_RS17135 and XNR_RS07160) or XNR_RS00830 or XNR_RS22155 or XNR_RS02560 or XNR_RS28645 or XNR_RS28640 or XNR_RS20920 or XNR_RS06875 or XNR_RS06870 or XNR_RS27915 or XNR_RS00855 or XNR_RS14555 or XNR_RS01725 or XNR_RS01720 or XNR_RS22160

32. cellobiose transport via ABC system (CELBabc)
   ATP [cytoplasm] + Cellobiose [extracellular] + H2O [cytoplasm] => ADP [cytoplasm] + Phosphate [cytoplasm] + H+ [cytoplasm] + Cellobiose [cytoplasm]
   Genes: (XNR_RS20655 and XNR_RS09800 and XNR_RS19275 and XNR_RS20650 and XNR_RS09795 and XNR_RS19270 and XNR_RS05110 and XNR_RS09790 and XNR_RS20645 and XNR_RS03830 and XNR_RS05360 and XNR_RS17050 and XNR_RS28810 and XNR_RS12665 and XNR_RS19240 and XNR_RS07650 and XNR_RS08395 and XNR_RS08950 and XNR_RS01170 and XNR_RS05920 and XNR_RS25830 and XNR_RS09220 and XNR_RS03540 and XNR_RS05840 and XNR_RS09900 and XNR_RS00805 and XNR_RS19965 and XNR_RS08420 and XNR_RS15355 and XNR_RS08600) or (XNR_RS05360 and XNR_RS17050 and XNR_RS28810 and XNR_RS12665 and XNR_RS19240 and XNR_RS07650 and XNR_RS08395 and XNR_RS08950 and XNR_RS01170 and XNR_RS05920 and XNR_RS25830 and XNR_RS09220 and XNR_RS03540 and XNR_RS05840 and XNR_RS09900 and XNR_RS00805 and XNR_RS19965 and XNR_RS08420 and XNR_RS15355 and XNR_RS08600 and XNR_RS20655 and XNR_RS09800 and XNR_RS19275 and XNR_RS20650 and XNR_RS09795 and XNR_RS23005 and XNR_RS19270 and XNR_RS05110 and XNR_RS09790 and XNR_RS09270 and XNR_RS09110 and XNR_RS20645 and XNR_RS07800 and XNR_RS03830)

33. choline transport via ABC system (CHLabc)
   ATP [cytoplasm] + Choline [extracellular] + H2O [cytoplasm] => ADP [cytoplasm] + Choline [cytoplasm] + Phosphate [cytoplasm] + H+ [cytoplasm]
   Genes: (XNR_RS08945 and XNR_RS05360 and XNR_RS22595 and XNR_RS17050 and XNR_RS28810 and XNR_RS12260 and XNR_RS26215 and XNR_RS12665 and XNR_RS19240 and XNR_RS07650 and XNR_RS08395 and XNR_RS08950 and XNR_RS01170 and XNR_RS05920 and XNR_RS25830 and XNR_RS04845 and XNR_RS09220 and XNR_RS03540 and XNR_RS05840 and XNR_RS04630 and XNR_RS02475 and XNR_RS16110 and XNR_RS08600 and XNR_RS08955 and XNR_RS08960) or (XNR_RS05360 and XNR_RS17050 and XNR_RS28810 and XNR_RS12260 and XNR_RS25170 and XNR_RS26215 and XNR_RS12665 and XNR_RS19240 and XNR_RS07650 and XNR_RS08395 and XNR_RS08950 and XNR_RS01170 and XNR_RS05920 and XNR_RS25830 and XNR_RS06685 and XNR_RS05840 and XNR_RS11590 and XNR_RS02475 and XNR_RS16110 and XNR_RS08600 and XNR_RS17055 and XNR_RS28795 and XNR_RS17060 and XNR_RS28800 and SCO6065)

34. choline transport via proton symport (CHLt2)
   H+ [extracellular] + Choline [extracellular] => H+ [cytoplasm] + Choline [cytoplasm]
   Genes: XNR_RS18985 or XNR_RS01455

35. chitobiose transport via ABC system (CHTBSabc)
   ATP [cytoplasm] + N,N'-diacetylchitobiose [extracellular] + H2O [cytoplasm] => N,N'-diacetylchitobiose [cytoplasm] + Phosphate [cytoplasm] + H+ [cytoplasm] + ADP [cytoplasm]
   Genes: (XNR_RS05360 and XNR_RS17050 and XNR_RS28810 and XNR_RS12665 and XNR_RS19240 and XNR_RS07650 and XNR_RS08395 and XNR_RS08950 and XNR_RS01170 and XNR_RS05920 and XNR_RS25830 and XNR_RS09220 and XNR_RS03540 and XNR_RS05840 and XNR_RS09900 and XNR_RS00805 and XNR_RS19965 and XNR_RS08420 and XNR_RS15355 and XNR_RS08600 and XNR_RS28110 and XNR_RS07810 and XNR_RS09115 and XNR_RS07805 and XNR_RS19270 and XNR_RS27815 and XNR_RS23010 and XNR_RS09110 and XNR_RS07800 and XNR_RS03830) or (XNR_RS05360 and XNR_RS17050 and XNR_RS28810 and XNR_RS12665 and XNR_RS19240 and XNR_RS07650 and XNR_RS08395 and XNR_RS08950 and XNR_RS01170 and XNR_RS05920 and XNR_RS25830 and XNR_RS09220 and XNR_RS03540 and XNR_RS05840 and XNR_RS09900 and XNR_RS00805 and XNR_RS19965 and XNR_RS08420 and XNR_RS15355 and XNR_RS08600 and XNR_RS03840 and XNR_RS19275 and XNR_RS03835 and XNR_RS19270 and XNR_RS27815 and XNR_RS23010 and XNR_RS09270 and XNR_RS09110 and XNR_RS00775 and XNR_RS07800 and XNR_RS03830)

36. CO2 transporter via diffusion (CO2t)
   CO2 [extracellular] <=> CO2 [cytoplasm]
   Genes: none (spontaneous)

37. cytosine transport in via proton symport (CSNt2)
   Cytosine [extracellular] + H+ [extracellular] => Cytosine [cytoplasm] + H+ [cytoplasm]
   Genes: SCO0572

38. cytosine transport in via proton symport, reversible (CSNt2r)
   H+ [extracellular] + Cytosine [extracellular] <=> Cytosine [cytoplasm] + H+ [cytoplasm]
   Genes: SCO5524 or SCO5579

39. cytidine transport in via proton symport, reversible (CYTDt2r)
   H+ [extracellular] + Cytidine [extracellular] <=> Cytidine [cytoplasm] + H+ [cytoplasm]

40. deoxyadenosine transport in via proton symport (DADNt2)
   H+ [extracellular] + Deoxyadenosine [extracellular] => H+ [cytoplasm] + Deoxyadenosine [cytoplasm]

41. D-alanine transport in via proton symport (DALAt2)
   H+ [extracellular] + D-Alanine [extracellular] => D-Alanine [cytoplasm] + H+ [cytoplasm]
   Genes: XNR_RS21365 or XNR_RS21355 or XNR_RS08865 or XNR_RS21350

42. M-diaminopimelic acid ABC transport (DAPabc)
   ATP [cytoplasm] + meso-2,6-Diaminoheptanedioate [extracellular] + H2O [cytoplasm] => meso-2,6-Diaminoheptanedioate [cytoplasm] + Phosphate [cytoplasm] + H+ [cytoplasm] + ADP [cytoplasm]

43. deoxycytidine transport in via proton symport (DCYTt2)
   Deoxycytidine [extracellular] + H+ [extracellular] => Deoxycytidine [cytoplasm] + H+ [cytoplasm]

44. 2-dehydro-3-deoxy-D-gluconate transport via proton symport, reversible (DDGLCNt2r)
   2-Dehydro-3-deoxy-D-gluconate [extracellular] + H+ [extracellular] <=> H+ [cytoplasm] + 2-Dehydro-3-deoxy-D-gluconate [cytoplasm]

45. deoxyguanosine transport in via proton symport (DGSNt2)
   H+ [extracellular] + Deoxyguanosine [extracellular] => H+ [cytoplasm] + Deoxyguanosine [cytoplasm]

46. Dihydroxyacetone transport via facilitated diffusion (DHAt)
   Dihydroxyacetone [extracellular] <=> Dihydroxyacetone [cytoplasm]

47. deoxyinosine transport in via proton symport (DINSt2)
   H+ [extracellular] + Deoxyinosine [extracellular] => Deoxyinosine [cytoplasm] + H+ [cytoplasm]

48. D-lactate transport via proton symport (D-LACt2)
   D-Lactate [extracellular] + H+ [extracellular] <=> H+ [cytoplasm] + D-Lactate [cytoplasm]
   Genes: XNR_RS04125 or XNR_RS09495

49. deoxyribose transport via diffusion (DRIBt)
   Deoxyribose [extracellular] <=> Deoxyribose [cytoplasm]

50. deoxyuridine transport in via proton symport (DURIt2)
   Deoxyuridine [extracellular] + H+ [extracellular] => Deoxyuridine [cytoplasm] + H+ [cytoplasm]

51. epimelibiose transport in via symport (EPMt2)
   Epimelibiose [extracellular] + H+ [extracellular] => Epimelibiose [cytoplasm] + H+ [cytoplasm]

52. ethanolamine transport in via proton symport (ETHAt2)
   Ethanolamine [extracellular] + H+ [extracellular] => Ethanolamine [cytoplasm] + H+ [cytoplasm]

53. ethanol reversible transport via diffusion (ETOHtr)
   Ethanol [extracellular] <=> Ethanol [cytoplasm]
   Genes: none (spontaneous)

54. formaldehyde transport via diffusion (FALDt)
   Formaldehyde [extracellular] <=> Formaldehyde [cytoplasm]
   Genes: none (spontaneous)

55. formate transport via diffusion (FORti)
   Formate [cytoplasm] => Formate [extracellular]
   Genes: none (spontaneous)

56. D-fructose transport via PEP:Pyr PTS (FRUpts)
   D-Fructose [extracellular] + Phosphoenolpyruvate [cytoplasm] => Pyruvate [cytoplasm] + D-Fructose 1-phosphate [cytoplasm]
   Genes: XNR_RS00150 and XNR_RS27025 and XNR_RS00140 and XNR_RS05065

57. Fumarate transport via proton symport (2 H) (FUMt2_2)
   Fumarate [extracellular] + 2 H+ [extracellular] => Fumarate [cytoplasm] + 2 H+ [cytoplasm]
   Genes: XNR_RS02345 or XNR_RS17705 or XNR_RS06955

58. D-galactonate transport via proton symport (GALCTNt2)
   D-Galactonate [extracellular] + H+ [extracellular] => H+ [cytoplasm] + D-Galactonate [cytoplasm]
   Genes: SCO0313

59. 1-alpha-D-Galactosyl-myo-inositol transport in via symport (GALIt2)
   H+ [extracellular] + 1-alpha-D-Galactosyl-myo-inositol [extracellular] => 1-alpha-D-Galactosyl-myo-inositol [cytoplasm] + H+ [cytoplasm]

60. galactose transport via sodium symport (GALt4)
   Sodium [extracellular] + D-Galactose [extracellular] => D-Galactose [cytoplasm] + Sodium [cytoplasm]
   Genes: XNR_RS10315

61. galactosylglycerol transport in via symport (GGLt2)
   Galactosylglycerol [extracellular] + H+ [extracellular] => Galactosylglycerol [cytoplasm] + H+ [cytoplasm]

62. D-gluconate transport via proton symport, reversible (GLCNt2r)
   D-Gluconate [extracellular] + H+ [extracellular] <=> H+ [cytoplasm] + D-Gluconate [cytoplasm]
   Genes: XNR_RS25500 or XNR_RS28700

63. D-glucarate transport via proton symport, reversible (GLCRt2r)
   H+ [extracellular] + D-Glucarate [extracellular] <=> H+ [cytoplasm] + D-Glucarate [cytoplasm]
   Genes: SCO2541

64. D-glucose transport in via proton symport (GLCt2)
   D-Glucose [extracellular] + H+ [extracellular] => D-Glucose [cytoplasm] + H+ [cytoplasm]
   Genes: XNR_RS06095 or XNR_RS00675

65. L-glutamine transport via ABC system (GLNabc), EC 3.6.3.21
   ATP [cytoplasm] + L-Glutamine [extracellular] + H2O [cytoplasm] => ADP [cytoplasm] + Phosphate [cytoplasm] + H+ [cytoplasm] + L-Glutamine [cytoplasm]
   Genes: XNR_RS05360 and XNR_RS17050 and XNR_RS20010 and XNR_RS10070 and XNR_RS28810 and XNR_RS12260 and XNR_RS25170 and XNR_RS05730 and XNR_RS26215 and XNR_RS12665 and XNR_RS19240 and XNR_RS28755 and XNR_RS07650 and XNR_RS08395 and XNR_RS08950 and XNR_RS05920 and XNR_RS12035 and XNR_RS25830 and XNR_RS20410 and XNR_RS04845 and XNR_RS06685 and XNR_RS09220 and XNR_RS05840 and XNR_RS09900 and XNR_RS04955 and XNR_RS19965 and XNR_RS08425 and XNR_RS02475 and XNR_RS05645 and XNR_RS08600 and XNR_RS25155 and XNR_RS25165 and XNR_RS07645 and XNR_RS07640

66. L-glutamate transport via ABC system (GLUabc), EC 3.6.3.21
   ATP [cytoplasm] + L-Glutamate [extracellular] + H2O [cytoplasm] => ADP [cytoplasm] + L-Glutamate [cytoplasm] + Phosphate [cytoplasm] + H+ [cytoplasm]
   Genes: XNR_RS05375 and XNR_RS02460 and XNR_RS05370 and XNR_RS02465 and XNR_RS20475 and XNR_RS05365 and XNR_RS02470 and XNR_RS05360 and XNR_RS17050 and XNR_RS10070 and XNR_RS21140 and XNR_RS28810 and XNR_RS12260 and XNR_RS25170 and XNR_RS26215 and XNR_RS19240 and XNR_RS24130 and XNR_RS07650 and XNR_RS03815 and XNR_RS08950 and XNR_RS19685 and XNR_RS05920 and XNR_RS12035 and XNR_RS25830 and XNR_RS20410 and XNR_RS04845 and XNR_RS06685 and XNR_RS09220 and XNR_RS05840 and XNR_RS09900 and XNR_RS04955 and XNR_RS19965 and XNR_RS01840 and XNR_RS02475 and XNR_RS16110 and XNR_RS08600

67. L-glutamate transport via proton symport, reversible (GLUt2r)
   H+ [extracellular] + L-Glutamate [extracellular] <=> H+ [cytoplasm] + L-Glutamate [cytoplasm]
   Genes: XNR_RS02345 or XNR_RS17705 or XNR_RS06955

68. Glyceraldehyde facilitated diffusion (GLYALDt)
   D-Glyceraldehyde [extracellular] <=> D-Glyceraldehyde [cytoplasm]
   Genes: SCO1659 or XNR_RS28535

69. Glycine betaine transport via ABC system (GLYBabc)
   ATP [cytoplasm] + Glycine betaine [extracellular] + H2O [cytoplasm] => ADP [cytoplasm] + H+ [cytoplasm] + Phosphate [cytoplasm] + Glycine betaine [cytoplasm]
   Genes: (XNR_RS08945 and XNR_RS05360 and XNR_RS22595 and XNR_RS17050 and XNR_RS28810 and XNR_RS12260 and XNR_RS26215 and XNR_RS12665 and XNR_RS19240 and XNR_RS07650 and XNR_RS08395 and XNR_RS08950 and XNR_RS01170 and XNR_RS05920 and XNR_RS25830 and XNR_RS04845 and XNR_RS09220 and XNR_RS03540 and XNR_RS05840 and XNR_RS04630 and XNR_RS02475 and XNR_RS16110 and XNR_RS08600 and XNR_RS08955 and XNR_RS08960) or (XNR_RS05360 and XNR_RS17050 and XNR_RS28810 and XNR_RS12260 and XNR_RS25170 and XNR_RS26215 and XNR_RS12665 and XNR_RS19240 and XNR_RS07650 and XNR_RS08395 and XNR_RS08950 and XNR_RS01170 and XNR_RS05920 and XNR_RS25830 and XNR_RS06685 and XNR_RS05840 and XNR_RS11590 and XNR_RS02475 and XNR_RS16110 and XNR_RS08600 and XNR_RS17055 and XNR_RS28795 and XNR_RS17060 and XNR_RS28800 and SCO6065)

70. Glycine betaine transport via proton symport (GLYBt2)
   H+ [extracellular] + Glycine betaine [extracellular] => H+ [cytoplasm] + Glycine betaine [cytoplasm]
   Genes: XNR_RS08805 or XNR_RS06780 or XNR_RS06445 or XNR_RS00250 or XNR_RS15770 or XNR_RS01055 or XNR_RS08805 or XNR_RS06780 or XNR_RS06445 or XNR_RS00250 or XNR_RS15770 or XNR_RS01055

71. D-glycerate transport via proton symport, reversible (GLYCAt2r)
   (R)-Glycerate [extracellular] + H+ [extracellular] <=> H+ [cytoplasm] + (R)-Glycerate [cytoplasm]
   Genes: SCO2541

72. glycolate transport via proton symport (irreversible) (GLYCLTt2i)
   H+ [extracellular] + Glycolate [extracellular] => Glycolate [cytoplasm] + H+ [cytoplasm]
   Genes: XNR_RS04125 or XNR_RS09495

73. glycolate transport via sodium symport (GLYCLTt4)
   Glycolate [extracellular] + Sodium [extracellular] => Sodium [cytoplasm] + Glycolate [cytoplasm]
   Genes: XNR_RS24755 or XNR_RS05135 or XNR_RS28005

74. glycerol transport via channel (GLYCt)
   Glycerol [cytoplasm] <=> Glycerol [extracellular]
   Genes: SCO1659 or XNR_RS28535

75. glycine reversible transport via proton symport (GLYt2r)
   H+ [extracellular] + Glycine [extracellular] <=> H+ [cytoplasm] + Glycine [cytoplasm]
   Genes: XNR_RS21365 or XNR_RS21355 or XNR_RS08865 or XNR_RS21350

76. glycine transport in via sodium symport (GLYt4)
   Glycine [extracellular] + Sodium [extracellular] => Sodium [cytoplasm] + Glycine [cytoplasm]
   Genes: XNR_RS01980

77. guanosine transport in via proton symport (GSNt2)
   Guanosine [extracellular] + H+ [extracellular] => H+ [cytoplasm] + Guanosine [cytoplasm]

78. Guanine transport via diffusion (GUAt)
   Guanine [extracellular] <=> Guanine [cytoplasm]

79. guanine transport in via proton symport (GUAt2)
   Guanine [extracellular] + H+ [extracellular] => Guanine [cytoplasm] + H+ [cytoplasm]
   Genes: XNR_RS04755 or XNR_RS03110 or XNR_RS00510

80. hydrogen peroxide transport via diffusion (H2O2t)
   Hydrogen peroxide [extracellular] <=> Hydrogen peroxide [cytoplasm]
   Genes: none (spontaneous)

81. H2O transport via diffusion (H2Ot)
   H2O [extracellular] <=> H2O [cytoplasm]
   Genes: none (spontaneous)

82. h2s transport (H2St1)
   Hydrogen sulfide [extracellular] <=> Hydrogen sulfide [cytoplasm]
   Genes: none (spontaneous)

83. L-histidine reversible transport via proton symport (HISt2r)
   L-Histidine [extracellular] + H+ [extracellular] <=> L-Histidine [cytoplasm] + H+ [cytoplasm]
   Genes: XNR_RS21365 or XNR_RS21355 or XNR_RS08865 or XNR_RS21350

84. L-homoserineserine efflux via proton symport (HOMt2)
   L-Homoserine [cytoplasm] + H+ [extracellular] => L-Homoserine [extracellular] + H+ [cytoplasm]
   Genes: XNR_RS11325

85. L-idonate transport via proton symport, reversible (IDONt2r), EC 3.6.3
   H+ [extracellular] + L-Idonate [extracellular] <=> H+ [cytoplasm] + L-Idonate [cytoplasm]
   Genes: XNR_RS25500 or XNR_RS28700

86. L-isoleucine transport via ABC system (ILEabc)
   ATP [cytoplasm] + L-Isoleucine [extracellular] + H2O [cytoplasm] => ADP [cytoplasm] + L-Isoleucine [cytoplasm] + Phosphate [cytoplasm] + H+ [cytoplasm]
   Genes: (SCO0706 and SCO0707 and SCO0708 and XNR_RS08335 and XNR_RS29120 and XNR_RS24130 and XNR_RS04785 and XNR_RS19685 and XNR_RS24125 and XNR_RS29115 and XNR_RS24125 and XNR_RS04790) or (XNR_RS24145 and XNR_RS24140 and XNR_RS24135 and XNR_RS05360 and XNR_RS08335 and XNR_RS26215 and XNR_RS24130 and XNR_RS04785 and XNR_RS07650 and XNR_RS03815 and XNR_RS11220 and XNR_RS02475 and XNR_RS24125 and XNR_RS08600 and XNR_RS24130 and XNR_RS29115 and XNR_RS24125 and XNR_RS04790) or (XNR_RS29120 and XNR_RS26215 and XNR_RS24130 and XNR_RS04785 and XNR_RS03815 and XNR_RS02475 and XNR_RS24125 and XNR_RS29115 and XNR_RS24125 and XNR_RS04790 and SCO7183 and SCO7184 and SCO7185)